# Degradation of aromatic compounds - Maribacter hydrothermalis
KEGG pathway mart01220
Organism: Maribacter hydrothermalis (Prokaryotes > Bacteria > Bacteroidota > Maribacter)
Projected from a reference pathway through KEGG orthologs, so not all of it need apply to this organism.
Class: Pathway map

[Reactions]
epsilon-Caprolactone => 6-Hydroxyhexanoic acid. epsilon-Caprolactone + H2O <=> 6-Hydroxyhexanoic acid (R03751, EC 3.1.1.17). Catalysed by gluconolactonase: BTR34_13510.
